One subsystem of Path2Models BMID000000140603, a genome-scale metabolic model of Synechococcus sp. (strain WH7803): 14 reactions and 10 genes.
The model assigns no subsystems; reactions are grouped by the KEGG pathway of their KEGG reaction, so a group may be only a fragment of its pathway. Arrows are two-way because the pipeline did not curate directions.

1. UDP-N-acetylmuramoyl-L-alanyl-D-glutamyl-meso-2,6-diaminoheptanedioate:D-alanyl-D-alanine ligase(ADP-forming), EC 6.3.2.10, 6.3.2.15
   H(+) + UDP-N-acetylmuramoyl-L-alanyl-D-glutamyl-6-carboxy-L-lysyl-D-alanyl-D-alanine + ADP + phosphate <=> UDP-N-acetylmuramoyl-L-alanyl-D-gamma-glutamyl-meso-2,6-diaminoheptanedioate(4-) + ATP + D-alanyl-D-alanine  (intracellular)
   Genes: SynWH7803_1028

2. D-alanine:D-alanine ligase (ADP-forming), EC 6.3.2.4
   H(+) + D-alanyl-D-alanine + ADP + phosphate <=> 2 D-alanine zwitterion + ATP  (intracellular)
   Genes: SynWH7803_1756

3. UDP-N-acetylmuramoyl-L-alanyl-D-glutamyl-L-lysine:alanyl-D-alanine ligase (ADP-forming), EC 6.3.2.10
   H(+) + ADP + UDP-N-acetyl-alpha-D-muramoyl-L-alanyl-gamma-D-glutamyl-L-lysyl-D-alanyl-D-alanine + phosphate <=> ATP + D-alanyl-D-alanine + UDP-N-acetylmuramoyl-L-alanyl-D-gamma-glutamyl-L-lysine(3-)  (intracellular)
   Genes: SynWH7803_1028

4. UDP-N-acetylmuramoyl-L-alanyl-D-glutamate:(L)-meso-2,6-diaminoheptanedioate gamma-ligase (ADP-forming), EC 6.3.2.13
   H(+) + UDP-N-acetylmuramoyl-L-alanyl-D-gamma-glutamyl-meso-2,6-diaminoheptanedioate(4-) + ADP + phosphate <=> ATP + meso-2,6-diaminopimelic acid dizwitterion + UDP-N-acetylmuramoyl-L-alanyl-D-glutamate(4-)  (intracellular)
   Genes: SynWH7803_0594

5. UDP-N-acetylmuramoyl-L-alanine:D-glutamate ligase(ADP-forming), EC 6.3.2.9
   H(+) + ADP + phosphate + UDP-N-acetylmuramoyl-L-alanyl-D-glutamate(4-) <=> UDP-N-acetylmuramoyl-L-alaninate(3-) + ATP + D-glutamate  (intracellular)
   Genes: SynWH7803_1984

6. UDP-N-acetylmuramate:L-alanine ligase (ADP-forming), EC 6.3.2.8
   H(+) + UDP-N-acetylmuramoyl-L-alaninate(3-) + ADP + phosphate <=> ATP + L-alanine zwitterion + UDP-N-acetyl-alpha-D-muramate  (intracellular)
   Genes: SynWH7803_0028

7. UDP-N-acetylmuramate:NADP+ oxidoreductase, EC 1.1.1.158
   H(+) + NADH(2-) + UDP-N-acetyl-3-O-(1-carboxylatovinyl)-alpha-D-glucosamine <=> UDP-N-acetyl-alpha-D-muramate + NAD(+)  (intracellular)
   Genes: SynWH7803_0027

8. UDP-N-acetylmuramate:NADP+ oxidoreductase, EC 1.1.1.158
   H(+) + UDP-N-acetyl-3-O-(1-carboxylatovinyl)-alpha-D-glucosamine + NADPH <=> NADP(+) + UDP-N-acetyl-alpha-D-muramate  (intracellular)
   Genes: SynWH7803_0027

9. undecaprenyl-diphosphate phosphohydrolase, EC 3.6.1.27
   H2O + Undecaprenyl diphosphate <=> H(+) + ditrans,octacis-undecaprenyl phosphate + phosphate  (intracellular)
   Genes: SynWH7803_2201

10. UDPMurAc(oyl-L-Ala-D-gamma-Glu-L-Lys-D-Ala-D-Ala):undecaprenyl-phosphate phospho-N-acetylmuramoyl-pentapeptide-transferase, EC 2.7.8.13
   undecaprenyldiphosphonato-N-acetylmuramoyl-L-alanyl-D-gamma-glutamyl-L-lysyl-D-alanyl-D-alanine + UMP(2-) <=> UDP-N-acetyl-alpha-D-muramoyl-L-alanyl-gamma-D-glutamyl-L-lysyl-D-alanyl-D-alanine + ditrans,octacis-undecaprenyl phosphate  (intracellular)
   Genes: SynWH7803_2522

11. UDP-N-acetylmuramoyl-L-alanyl-gamma-D-glutamyl-meso-2,6-diaminopimeloyl-D-alanyl-D-alanine:undecaprenyl-phosphate phospho-N-acetylmuramoyl-pentapeptide-transferase, EC 2.7.8.13
   UDP-N-acetylmuramoyl-L-alanyl-D-glutamyl-6-carboxy-L-lysyl-D-alanyl-D-alanine + ditrans,octacis-undecaprenyl phosphate <=> N-acetylmuramoyl-L-alanyl-D-glutamyl-meso-2,6-diaminopimelyl-D-alanyl-D-alanine-diphosphoundecaprenol + UMP(2-)  (intracellular)
   Genes: SynWH7803_2522

12. UDP-N-acetyl-D-glucosamine:undecaprenyl-diphospho-N-acetylmuramoyl-L-alanyl-gamma-D-glutamyl-meso-2,6-diaminopimeloyl-D-alanyl-D-alanine 4-beta-N-acetylglucosaminlytransferase, EC 2.4.1.227
   H(+) + N-acetylmuramoyl-L-alanyl-D-glutamyl-meso-2,6-diaminopimelyl-D-alanyl-D-alanine-diphosphoundecaprenyl-N-acetylglucosamine + UDP <=> N-acetylmuramoyl-L-alanyl-D-glutamyl-meso-2,6-diaminopimelyl-D-alanyl-D-alanine-diphosphoundecaprenol + UDP-N-acetyl-alpha-D-glucosamine(2-)  (intracellular)
   Genes: SynWH7803_2361

13. Phosphoenolpyruvate:UDP-N-acetyl-D-glucosamine 1-carboxyvinyl-transferase, EC 2.5.1.7
   UDP-N-acetyl-alpha-D-glucosamine(2-) + phosphoenolpyruvate <=> UDP-N-acetyl-3-O-(1-carboxylatovinyl)-alpha-D-glucosamine + phosphate  (intracellular)
   Genes: SynWH7803_1746

14. UDP-N-acetyl-D-glucosamine:N-acetyl-alpha-D-muramyl(oyl-L-Ala-gamma-D-Glu-L-Lys-D-Ala-D-Ala)-diphosphoundecaprenol 4-beta-N-acetylglucosaminlytransferase, EC 2.4.1.227
   H(+) + undecaprenyldiphosphonato-N-acetyl-(N-acetylglucosaminyl)muramoyl-L-alanyl-gamma-D-glutamyl-L-lysyl-D-alanyl-D-alanine + UDP <=> undecaprenyldiphosphonato-N-acetylmuramoyl-L-alanyl-D-gamma-glutamyl-L-lysyl-D-alanyl-D-alanine + UDP-N-acetyl-alpha-D-glucosamine(2-)  (intracellular)
   Genes: SynWH7803_2361

Subsystem: Peptidoglycan biosynthesis